Biotin metabolism - Mycobacterium tuberculosis variant africanum
KEGG pathway maf00780
Organism: Mycobacterium tuberculosis variant africanum (Prokaryotes > Bacteria > Actinomycetota > Mycobacterium)
The steps and any description are KEGG's general ones. This genome's genes are matched to them by orthology.
Class: Metabolism > Metabolism of cofactors and vitamins

[Biotin biosynthesis, pimeloyl-ACP/CoA => biotin (module M00123, complete in this genome)]
1) Pimeloyl-[acyl-carrier protein] => 8-Amino-7-oxononanoate. Pimeloyl-[acyl-carrier protein] + L-Alanine <=> 8-Amino-7-oxononanoate + Acyl-carrier protein + CO2 (R10124, EC 2.3.1.47). Catalysed by 8-amino-7-oxononanoate synthase: bioF2 (MAF_00320), bioF1 (MAF_15960).
2) New starting compound: Pimeloyl-CoA => 8-Amino-7-oxononanoate. Pimeloyl-CoA + L-Alanine <=> 8-Amino-7-oxononanoate + CoA + CO2 (R03210, EC 2.3.1.47). Catalysed by 8-amino-7-oxononanoate synthase: bioF2, bioF1.
3) 8-Amino-7-oxononanoate => 7,8-Diaminononanoate. S-Adenosyl-L-methionine + 8-Amino-7-oxononanoate <=> S-Adenosyl-4-methylthio-2-oxobutanoate + 7,8-Diaminononanoate (R03231, EC 2.6.1.62). Catalysed by adenosylmethionine---8-amino-7-oxononanoate aminotransferase: bioA (MAF_15950).
4) 7,8-Diaminononanoate => Dethiobiotin. ATP + 7,8-Diaminononanoate + CO2 <=> ADP + Orthophosphate + Dethiobiotin (R03182, EC 6.3.3.3). Catalysed by dethiobiotin synthetase: bioD (MAF_15970).
5) Dethiobiotin => Biotin. Dethiobiotin + Sulfur donor + 2 S-Adenosyl-L-methionine + 2 e- + 2 H+ <=> Biotin + 2 L-Methionine + 2 5'-Deoxyadenosine (R01078, EC 2.8.1.6). Catalysed by biotin synthase: bioB (MAF_16010).

[Further reactions]
3-Ketoglutaryl-[acp] methyl ester => 3-Hydroxyglutaryl-[acp] methyl ester. 3-Ketoglutaryl-[acp] methyl ester + NADPH + H+ <=> 3-Hydroxyglutaryl-[acp] methyl ester + NADP+ (R10116, EC 1.1.1.100). Catalysed by 3-oxoacyl-[acyl-carrier protein] reductase: fabG4 (MAF_02430), fabG2 (MAF_13740), MAF_35710.
3-Ketopimeloyl-[acp] methyl ester => 3-Hydroxypimeloyl-[acp] methyl ester. 3-Ketopimeloyl-[acp] methyl ester + NADPH + H+ <=> 3-Hydroxypimeloyl-[acp] methyl ester + NADP+ (R10120, EC 1.1.1.100). Catalysed by 3-oxoacyl-[acyl-carrier protein] reductase: fabG4, fabG2, MAF_35710.
8-Amino-7-(carboxyamino)nonanoate => Dethiobiotin. 8-Amino-7-(carboxyamino)nonanoate + ATP <=> Dethiobiotin + ADP + Orthophosphate (R12934, EC 6.3.3.3). Catalysed by dethiobiotin synthetase: bioD.
Biotin => Biotinyl-5'-AMP. ATP + Biotin <=> Diphosphate + Biotinyl-5'-AMP (R01074, EC 6.3.4.15). Catalysed by BirA family transcriptional regulator, biotin operon repressor / biotin---[acetyl-CoA-carboxylase] ligase: birA (MAF_32900).
Biotinyl-5'-AMP => Holo-[carboxylase]. Biotinyl-5'-AMP + Apo-[carboxylase] <=> AMP + Holo-[carboxylase] (R05145, EC 6.3.4.15). Catalysed by BirA family transcriptional regulator, biotin operon repressor / biotin---[acetyl-CoA-carboxylase] ligase: birA.
Biotin sulfoxide => Biotin. Biotin sulfoxide + NADPH + H+ <=> Biotin + NADP+ + H2O (R10127, EC 1.-.-.-). Catalysed by biotin/methionine sulfoxide reductase: bisC (MAF_14640).

[Modules complete in this genome]
Biotin biosynthesis, pimeloyl-ACP/CoA => biotin (M00123)
